One subsystem of Escherichia_coli_O157:H7_str._Sakai_Metacyc (JunGeng/Microbiota-D3), a genome-scale metabolic model of Escherichia coli O157:H7 str. Sakai: 9 reactions and 17 genes.

1. fumarase;fumarate hydratase;fumarase C;fumarase A;fumarase B, EC 4.2.1.2
   (S)-malate <=> fumarate + H2O  (system)
   Genes: fumA or fumC or fumA or ydhZ or yggD or fumA

2. succinyl-CoA synthetase (ADP-forming);succinate-CoA ligase;Succinyl-CoA ligase;succinyl-CoA ligase, EC 6.2.1.5
   ATP + CoA + succinate <=> ADP + phosphate + succinyl-CoA  (system)
   Genes: sucC or sucD

3. phosphoenolpyruvate carboxylase, EC 4.1.1.31
   hydrogencarbonate + phosphoenolpyruvate => oxaloacetate + phosphate  (system)
   Genes: ppc

4. citrate synthase, EC 2.3.3.16, 2.3.3.1
   acetyl-CoA + oxaloacetate + H2O => citrate + CoA + H+  (system)
   Genes: prpC or gltA

5. citrate hydro-lyase;citrate dehydratase;citrate hydro-lyase (cis-aconitate-forming);aconitase;aconitate hydratase;Cytoplasmic aconitate hydratase
   citrate <=> cis-aconitate + H2O  (system)
   Genes: acnB or acnA

6. D-threo-isocitrate hydro-lyase (cis-aconitate-forming);aconitate hydratase;aconitase
   cis-aconitate + H2O <=> D-threo-isocitrate  (system)
   Genes: acnB or acnA

7. aspartate aminotransferase;aspartate transaminase, EC 2.6.1.1
   2-oxoglutarate + L-aspartate <=> L-glutamate + oxaloacetate  (system)
   Genes: aspC

8. glutamate dehydrogenase 1 (NADP-dependent);glutamate dehydrogenase 2 (NADP-dependent);glutamate dehydrogenase (NADP-dependent);L-glutamate:NADP+ oxidoreductase (deaminating), EC 1.4.1.4
   L-glutamate + NADP+ + H2O <=> 2-oxoglutarate + ammonium + NADPH + H+  (system)
   Genes: gdhA or aegA or aegA or gltB or gltD

9. malate dehydrogenase;malate dehydrogenase (NAD-linked);malate dehydrogenase (NAD), EC 1.1.1.37
   (S)-malate + NAD+ <=> NADH + oxaloacetate + H+  (system)
   Genes: mdh

Subsystem: partial TCA cycle (obligate autotrophs)